# Metabolic pathways - Dyadobacter pollutisoli (part 2 of 7)
KEGG pathway dpf01100
Organism: Dyadobacter pollutisoli (Prokaryotes > Bacteria > Bacteroidota > Dyadobacter)
The steps and any description are KEGG's general ones. This genome's genes are matched to them by orthology.

## Glycolysis (Embden-Meyerhof pathway), glucose => pyruvate (module M00001, complete in this genome)
2. alpha-D-Glucose 6-phosphate <=> D-Fructose 6-phosphate. Reaction R13199 (pgi), as in step 9 of module M00004.
3. D-Fructose 6-phosphate <=> D-Fructose 1,6-bisphosphate. ATP + D-Fructose 6-phosphate <=> ADP + D-Fructose 1,6-bisphosphate (R00756, EC 2.7.1.11). Catalysed by 6-phosphofructokinase 1: pfkA (ON006_21185); 6-phosphofructokinase 2: ON006_29490.
4. D-Fructose 1,6-bisphosphate <=> Glycerone phosphate + D-Glyceraldehyde 3-phosphate (R01068, EC 4.1.2.13). Catalysed by fructose-bisphosphate aldolase, class II: ON006_02315, fbaA (ON006_17765).
5. Glycerone phosphate <=> D-Glyceraldehyde 3-phosphate. D-Glyceraldehyde 3-phosphate <=> Glycerone phosphate (R01015, EC 5.3.1.1). Catalysed by triosephosphate isomerase (TIM): tpiA (ON006_25500).
6. D-Glyceraldehyde 3-phosphate <=> 3-Phospho-D-glyceroyl phosphate. D-Glyceraldehyde 3-phosphate + Orthophosphate + NAD+ <=> 3-Phospho-D-glyceroyl phosphate + NADH + H+ (R01061, EC 1.2.1.12). Catalysed by glyceraldehyde 3-phosphate dehydrogenase (phosphorylating): gap (ON006_09820), gap (ON006_12740).
7. 3-Phospho-D-glyceroyl phosphate <=> 3-Phospho-D-glycerate. ATP + 3-Phospho-D-glycerate <=> ADP + 3-Phospho-D-glyceroyl phosphate (R01512, EC 2.7.2.3). Catalysed by phosphoglycerate kinase: ON006_17820.
8. 3-Phospho-D-glycerate <=> 2-Phospho-D-glycerate. 2-Phospho-D-glycerate <=> 3-Phospho-D-glycerate (R01518, EC 5.4.2.12). Catalysed by 2,3-bisphosphoglycerate-independent phosphoglycerate mutase: gpmI (ON006_28530).
9. 2-Phospho-D-glycerate <=> Phosphoenolpyruvate. 2-Phospho-D-glycerate <=> Phosphoenolpyruvate + H2O (R00658, EC 4.2.1.11). Catalysed by enolase 1/2/3: eno (ON006_28520).
10. Phosphoenolpyruvate <=> Pyruvate. ATP + Pyruvate <=> ADP + Phosphoenolpyruvate (R00200, EC 2.7.1.40). Catalysed by pyruvate kinase: pyk (ON006_22625).

## C5 isoprenoid biosynthesis, non-mevalonate pathway (module M00096, complete in this genome)
1. D-Glyceraldehyde 3-phosphate + Pyruvate <=> 1-Deoxy-D-xylulose 5-phosphate. Pyruvate + D-Glyceraldehyde 3-phosphate <=> 1-Deoxy-D-xylulose 5-phosphate + CO2 (R05636, EC 2.2.1.7). Catalysed by 1-deoxy-D-xylulose-5-phosphate synthase: dxs (ON006_25135).
2. 1-Deoxy-D-xylulose 5-phosphate <=> 2-C-Methyl-D-erythritol 4-phosphate. 2-C-Methyl-D-erythritol 4-phosphate + NADP+ <=> 1-Deoxy-D-xylulose 5-phosphate + NADPH + H+ (R05688, EC 1.1.1.267). Catalysed by 1-deoxy-D-xylulose-5-phosphate reductoisomerase: ON006_25265.
3. 2-C-Methyl-D-erythritol 4-phosphate <=> 4-(Cytidine 5'-diphospho)-2-C-methyl-D-erythritol. 2-C-Methyl-D-erythritol 4-phosphate + CTP <=> 4-(Cytidine 5'-diphospho)-2-C-methyl-D-erythritol + Diphosphate (R05633, EC 2.7.7.60). Catalysed by 2-C-methyl-D-erythritol 4-phosphate cytidylyltransferase: ON006_21980.
4. 4-(Cytidine 5'-diphospho)-2-C-methyl-D-erythritol <=> 2-Phospho-4-(cytidine 5'-diphospho)-2-C-methyl-D-erythritol. 4-(Cytidine 5'-diphospho)-2-C-methyl-D-erythritol + ATP <=> 2-Phospho-4-(cytidine 5'-diphospho)-2-C-methyl-D-erythritol + ADP (R05634, EC 2.7.1.148). Catalysed by 4-diphosphocytidyl-2-C-methyl-D-erythritol kinase: ispE (ON006_26810).
5. 2-Phospho-4-(cytidine 5'-diphospho)-2-C-methyl-D-erythritol <=> 2-C-Methyl-D-erythritol 2,4-cyclodiphosphate. 2-Phospho-4-(cytidine 5'-diphospho)-2-C-methyl-D-erythritol <=> 2-C-Methyl-D-erythritol 2,4-cyclodiphosphate + CMP (R05637, EC 4.6.1.12). Catalysed by 2-C-methyl-D-erythritol 2,4-cyclodiphosphate synthase: ispF (ON006_30715).
6. 2-C-Methyl-D-erythritol 2,4-cyclodiphosphate <=> 1-Hydroxy-2-methyl-2-butenyl 4-diphosphate. 2-C-Methyl-D-erythritol 2,4-cyclodiphosphate + 2 Reduced ferredoxin <=> 1-Hydroxy-2-methyl-2-butenyl 4-diphosphate + H2O + 2 Oxidized ferredoxin (R08689, EC 1.17.7.1). Catalysed by (E)-4-hydroxy-3-methylbut-2-enyl-diphosphate synthase: ispG (ON006_08165). Alternatively: 1-Hydroxy-2-methyl-2-butenyl 4-diphosphate + H2O + Oxidized flavodoxin <=> 2-C-Methyl-D-erythritol 2,4-cyclodiphosphate + Reduced flavodoxin (R10859, EC 1.17.7.3). Catalysed by (E)-4-hydroxy-3-methylbut-2-enyl-diphosphate synthase: ispG.
7. 1-Hydroxy-2-methyl-2-butenyl 4-diphosphate <=> Isopentenyl diphosphate. 1-Hydroxy-2-methyl-2-butenyl 4-diphosphate + 2 Reduced ferredoxin + 2 H+ <=> Isopentenyl diphosphate + 2 Oxidized ferredoxin + H2O (R05884, EC 1.17.7.4). Catalysed by 4-hydroxy-3-methylbut-2-en-1-yl diphosphate reductase: ON006_24025.
8. Isopentenyl diphosphate <=> Dimethylallyl diphosphate (R01123, EC 5.3.3.2). Catalysed by isopentenyl-diphosphate Delta-isomerase: idi (ON006_14395).

## Lysine biosynthesis, DAP aminotransferase pathway, aspartate => lysine (module M00527, complete in this genome)
1. L-Aspartate <=> 4-Phospho-L-aspartate. ATP + L-Aspartate <=> ADP + 4-Phospho-L-aspartate (R00480, EC 2.7.2.4). Catalysed by aspartate kinase: ON006_25175; bifunctional aspartokinase / homoserine dehydrogenase 1: thrA (ON006_21400).
2. 4-Phospho-L-aspartate <=> L-Aspartate 4-semialdehyde. L-Aspartate 4-semialdehyde + Orthophosphate + NADP+ <=> 4-Phospho-L-aspartate + NADPH + H+ (R02291, EC 1.2.1.11). Catalysed by aspartate-semialdehyde dehydrogenase: ON006_24650.
3. L-Aspartate 4-semialdehyde <=> (2S,4S)-4-Hydroxy-2,3,4,5-tetrahydrodipicolinate. L-Aspartate 4-semialdehyde + Pyruvate <=> (2S,4S)-4-Hydroxy-2,3,4,5-tetrahydrodipicolinate + H2O (R10147, EC 4.3.3.7). Catalysed by 4-hydroxy-tetrahydrodipicolinate synthase: dapA (ON006_18025), ON006_26110.
4. (2S,4S)-4-Hydroxy-2,3,4,5-tetrahydrodipicolinate <=> 2,3,4,5-Tetrahydrodipicolinate. 2,3,4,5-Tetrahydrodipicolinate + NAD+ + H2O <=> (2S,4S)-4-Hydroxy-2,3,4,5-tetrahydrodipicolinate + NADH + H+ (R04198, EC 1.17.1.8). Catalysed by 4-hydroxy-tetrahydrodipicolinate reductase: dapB (ON006_06795). Alternatively: 2,3,4,5-Tetrahydrodipicolinate + NADP+ + H2O <=> (2S,4S)-4-Hydroxy-2,3,4,5-tetrahydrodipicolinate + NADPH + H+ (R04199, EC 1.17.1.8). Catalysed by 4-hydroxy-tetrahydrodipicolinate reductase: dapB.
5. 2,3,4,5-Tetrahydrodipicolinate <=> LL-2,6-Diaminoheptanedioate. LL-2,6-Diaminoheptanedioate + 2-Oxoglutarate <=> 2,3,4,5-Tetrahydrodipicolinate + L-Glutamate + H2O (R07613, EC 2.6.1.83). Catalysed by LL-diaminopimelate aminotransferase: ON006_21350.
6. LL-2,6-Diaminoheptanedioate <=> meso-2,6-Diaminoheptanedioate (R02735, EC 5.1.1.7). Catalysed by diaminopimelate epimerase: dapF (ON006_18135).
7. meso-2,6-Diaminoheptanedioate <=> L-Lysine. meso-2,6-Diaminoheptanedioate <=> L-Lysine + CO2 (R00451, EC 4.1.1.20). Catalysed by diaminopimelate decarboxylase: lysA (ON006_19950).

## Deoxyribonucleotide biosynthesis, ADP/GDP/CDP/UDP => dATP/dGTP/dCTP/dUTP (module M00053, complete in this genome)
1. ADP <=> dADP. dADP + Thioredoxin disulfide + H2O <=> Thioredoxin + ADP (R02017, EC 1.17.4.1). Catalysed by ribonucleoside-diphosphate reductase alpha chain: ON006_22030, ON006_24065; ribonucleoside-diphosphate reductase beta chain: ON006_22155.
2. dADP <=> dATP. ATP + dADP <=> ADP + dATP (R01137, EC 2.7.4.6). Catalysed by nucleoside-diphosphate kinase: ON006_28565.
3. New starting compound: GDP <=> dGDP. dGDP + Thioredoxin disulfide + H2O <=> GDP + Thioredoxin (R02019, EC 1.17.4.1). Catalysed by ribonucleoside-diphosphate reductase alpha chain: ON006_22030, ON006_24065; ribonucleoside-diphosphate reductase beta chain: ON006_22155.
4. dGDP <=> dGTP. ATP + dGDP <=> ADP + dGTP (R01857, EC 2.7.4.6). Catalysed by nucleoside-diphosphate kinase: ON006_28565.
5. New starting compound: CDP <=> dCDP. dCDP + Thioredoxin disulfide + H2O <=> Thioredoxin + CDP (R02024, EC 1.17.4.1). Catalysed by ribonucleoside-diphosphate reductase alpha chain: ON006_22030, ON006_24065; ribonucleoside-diphosphate reductase beta chain: ON006_22155.
6. dCDP <=> dCTP. ATP + dCDP <=> ADP + dCTP (R02326, EC 2.7.4.6). Catalysed by nucleoside-diphosphate kinase: ON006_28565.
7. New starting compound: UDP <=> dUDP. dUDP + Thioredoxin disulfide + H2O <=> Thioredoxin + UDP (R02018, EC 1.17.4.1). Catalysed by ribonucleoside-diphosphate reductase alpha chain: ON006_22030, ON006_24065; ribonucleoside-diphosphate reductase beta chain: ON006_22155.
8. dUDP <=> dUTP. ATP + dUDP <=> ADP + dUTP (R02331, EC 2.7.4.6). Catalysed by nucleoside-diphosphate kinase: ON006_28565.

## Tryptophan biosynthesis, chorismate => tryptophan (module M00023, complete in this genome)
1. Chorismate <=> Anthranilate. Chorismate + Ammonia <=> Anthranilate + Pyruvate + H2O (R00985, EC 4.1.3.27). Catalysed by anthranilate synthase component I: ON006_25015; anthranilate synthase component II: ON006_25025. Alternatively: Chorismate + L-Glutamine <=> Anthranilate + Pyruvate + L-Glutamate (R00986, EC 4.1.3.27). Catalysed by anthranilate synthase component I: ON006_25015; anthranilate synthase component II: ON006_25025.
2. Anthranilate <=> N-(5-Phospho-D-ribosyl)anthranilate. N-(5-Phospho-D-ribosyl)anthranilate + Diphosphate <=> Anthranilate + 5-Phospho-alpha-D-ribose 1-diphosphate (R01073, EC 2.4.2.18). Catalysed by anthranilate phosphoribosyltransferase: trpD (ON006_25030).
3. N-(5-Phospho-D-ribosyl)anthranilate <=> 1-(2-Carboxyphenylamino)-1-deoxy-D-ribulose 5-phosphate (R03509, EC 5.3.1.24). Catalysed by phosphoribosylanthranilate isomerase: ON006_25040, ON006_31315.
4. 1-(2-Carboxyphenylamino)-1-deoxy-D-ribulose 5-phosphate <=> Indoleglycerol phosphate. 1-(2-Carboxyphenylamino)-1-deoxy-D-ribulose 5-phosphate <=> Indoleglycerol phosphate + CO2 + H2O (R03508, EC 4.1.1.48). Catalysed by indole-3-glycerol phosphate synthase: trpC (ON006_25035).
5. Indoleglycerol phosphate <=> L-Tryptophan. L-Serine + Indoleglycerol phosphate <=> L-Tryptophan + D-Glyceraldehyde 3-phosphate + H2O (R02722, EC 4.2.1.20). Catalysed by tryptophan synthase alpha chain: trpA (ON006_25060); tryptophan synthase beta chain: trpB (ON006_25045).

## Adenine ribonucleotide degradation, AMP => Urate (module M00958, complete in this genome)
1. AMP <=> IMP. Reaction R00181. No gene is listed for this step.
2. IMP <=> Inosine. IMP + H2O <=> Inosine + Orthophosphate (R01126, EC 3.1.3.5). Catalysed by 5'-nucleotidase: ON006_07435; 5'/3'-nucleotidase: surE (ON006_07910), surE (ON006_08215).
3. From the substrate of step 1: AMP <=> Adenosine. AMP + H2O <=> Adenosine + Orthophosphate (R00183, EC 3.1.3.5). Catalysed by 5'-nucleotidase: ON006_07435; 5'/3'-nucleotidase: surE.
4. Adenosine <=> Inosine. Adenosine + H2O <=> Inosine + Ammonia (R01560, EC 3.5.4.4). Catalysed by purine-nucleoside/S-methyl-5'-thioadenosine phosphorylase / adenosine deaminase: pgeF (ON006_19645).
5. Inosine <=> Hypoxanthine. Inosine + Orthophosphate <=> Hypoxanthine + alpha-D-Ribose 1-phosphate (R01863, EC 2.4.2.1). Catalysed by purine-nucleoside/S-methyl-5'-thioadenosine phosphorylase / adenosine deaminase: pgeF.
6. Hypoxanthine <=> Xanthine. Hypoxanthine + NAD+ + H2O <=> Xanthine + NADH + H+ (R01768, EC 1.17.1.4). Catalysed by xanthine dehydrogenase YagR molybdenum-binding subunit: ON006_09310, ON006_11825, ON006_15385; xanthine dehydrogenase YagS FAD-binding subunit: ON006_09305, ON006_11830, ON006_15390; xanthine dehydrogenase YagT iron-sulfur-binding subunit: ON006_09300, ON006_11835, ON006_15395.
7. Xanthine <=> Urate. Xanthine + NAD+ + H2O <=> Urate + NADH + H+ (R02103, EC 1.17.1.4). Catalysed by xanthine dehydrogenase YagR molybdenum-binding subunit: ON006_09310, ON006_11825, ON006_15385; xanthine dehydrogenase YagS FAD-binding subunit: ON006_09305, ON006_11830, ON006_15390; xanthine dehydrogenase YagT iron-sulfur-binding subunit: ON006_09300, ON006_11835, ON006_15395.

## Guanine ribonucleotide biosynthesis, IMP => GDP,GTP (module M00050, complete in this genome)
1. IMP <=> Xanthosine 5'-phosphate. IMP + NAD+ + H2O <=> Xanthosine 5'-phosphate + NADH + H+ (R01130, EC 1.1.1.205). Catalysed by IMP dehydrogenase: guaB (ON006_28860).
2. Xanthosine 5'-phosphate <=> GMP. ATP + Xanthosine 5'-phosphate + Ammonia <=> AMP + Diphosphate + GMP (R01230, EC 6.3.5.2). Catalysed by GMP synthase (glutamine-hydrolysing): guaA (ON006_17805). Alternatively: ATP + Xanthosine 5'-phosphate + L-Glutamine + H2O <=> AMP + Diphosphate + GMP + L-Glutamate (R01231, EC 6.3.5.2). Catalysed by GMP synthase (glutamine-hydrolysing): guaA.
3. GMP <=> GDP. ATP + GMP <=> ADP + GDP (R00332, EC 2.7.4.8). Catalysed by guanylate kinase: gmk (ON006_25230).
4. GDP <=> GTP. ATP + GDP <=> ADP + GTP (R00330, EC 2.7.4.6). Catalysed by nucleoside-diphosphate kinase: ON006_28565.

## Pyrimidine ribonucleotide biosynthesis, UMP => UDP/UTP,CDP/CTP (module M00052, complete in this genome)
1. UMP <=> UDP. ATP + UMP <=> ADP + UDP (R00158, EC 2.7.4.22). Catalysed by uridylate kinase: pyrH (ON006_20115).
2. UDP <=> UTP. ATP + UDP <=> ADP + UTP (R00156, EC 2.7.4.6). Catalysed by nucleoside-diphosphate kinase: ON006_28565.
3. UTP <=> CTP. ATP + UTP + Ammonia <=> ADP + Orthophosphate + CTP (R00571, EC 6.3.4.2). Catalysed by CTP synthase: ON006_10450. Alternatively: ATP + UTP + L-Glutamine + H2O <=> ADP + Orthophosphate + CTP + L-Glutamate (R00573, EC 6.3.4.2). Catalysed by CTP synthase: ON006_10450.
4. CTP <=> CDP. ATP + CDP <=> ADP + CTP (R00570, EC 2.7.4.6). Catalysed by nucleoside-diphosphate kinase: ON006_28565.

## ADP-LDmanHep biosynthesis, sedoheptulose-7P => ADP-LDmanHep (module M00064, complete in this genome)
1. Sedoheptulose 7-phosphate <=> D-glycero-beta-D-manno-Heptose 7-phosphate (R05645, EC 5.3.1.28). Catalysed by D-sedoheptulose 7-phosphate isomerase: lpcA (ON006_25515).
2. D-glycero-beta-D-manno-Heptose 7-phosphate <=> D-glycero-beta-D-manno-Heptose 1,7-bisphosphate. ATP + D-glycero-beta-D-manno-Heptose 7-phosphate <=> ADP + D-glycero-beta-D-manno-Heptose 1,7-bisphosphate (R05646, EC 2.7.1.167). Catalysed by D-glycero-beta-D-manno-heptose-7-phosphate kinase: ON006_26185.
3. D-glycero-beta-D-manno-Heptose 1,7-bisphosphate <=> D-glycero-beta-D-manno-Heptose 1-phosphate. D-glycero-beta-D-manno-Heptose 1,7-bisphosphate + H2O <=> D-glycero-beta-D-manno-Heptose 1-phosphate + Orthophosphate (R05647, EC 3.1.3.82). Catalysed by D-glycero-D-manno-heptose 1,7-bisphosphate phosphatase: ON006_22900.
4. D-glycero-beta-D-manno-Heptose 1-phosphate <=> ADP-D-glycero-beta-D-manno-heptose. ATP + D-glycero-beta-D-manno-Heptose 1-phosphate <=> Diphosphate + ADP-D-glycero-beta-D-manno-heptose (R05644, EC 2.7.7.70). Catalysed by D-glycero-beta-D-manno-heptose 1-phosphate adenylyltransferase: rfaE2 (ON006_29400).
5. ADP-D-glycero-beta-D-manno-heptose <=> ADP-L-glycero-beta-D-manno-heptose (R05176, EC 5.1.3.20). Catalysed by ADP-L-glycero-D-manno-heptose 6-epimerase: rfaD (ON006_17125).

## NAD biosynthesis, aspartate => quinolinate => NAD (module M00115, complete in this genome)
1. L-Aspartate <=> Iminoaspartate. L-Aspartate + Oxygen <=> Iminoaspartate + Hydrogen peroxide (R00481, EC 1.4.3.16). Catalysed by L-aspartate oxidase: nadB (ON006_30560).
2. Iminoaspartate <=> Quinolinate. Quinolinate + 2 H2O + Orthophosphate <=> Iminoaspartate + Glycerone phosphate (R04292, EC 2.5.1.72). Catalysed by quinolinate synthase: nadA (ON006_30555).
3. Quinolinate <=> Nicotinate D-ribonucleotide. Nicotinate D-ribonucleotide + Diphosphate + CO2 <=> Quinolinate + 5-Phospho-alpha-D-ribose 1-diphosphate (R03348, EC 2.4.2.19). Catalysed by nicotinate-nucleotide pyrophosphorylase (carboxylating): nadC (ON006_25560).
4. Nicotinate D-ribonucleotide <=> Deamino-NAD+. ATP + Nicotinate D-ribonucleotide <=> Diphosphate + Deamino-NAD+ (R03005, EC 2.7.7.18). Catalysed by nicotinate-nucleotide adenylyltransferase: nadD (ON006_25225).
5. Deamino-NAD+ <=> NAD+. ATP + Deamino-NAD+ + L-Glutamine + H2O <=> AMP + Diphosphate + NAD+ + L-Glutamate (R00257, EC 6.3.5.1). Catalysed by NAD+ synthase (glutamine-hydrolysing): nadE (ON006_31270).

## Pantothenate biosynthesis, valine/L-aspartate => pantothenate (module M00119, complete in this genome)
1. L-Valine <=> 3-Methyl-2-oxobutanoic acid. Reaction R01214 (ON006_22215), as in step 5 of module M00019.
2. 3-Methyl-2-oxobutanoic acid <=> 2-Dehydropantoate. 5,10-Methylenetetrahydrofolate + 3-Methyl-2-oxobutanoic acid + H2O <=> Tetrahydrofolate + 2-Dehydropantoate (R01226, EC 2.1.2.11). Catalysed by 3-methyl-2-oxobutanoate hydroxymethyltransferase: panB (ON006_24925).
3. 2-Dehydropantoate <=> (R)-Pantoate. (R)-Pantoate + NADP+ <=> 2-Dehydropantoate + NADPH + H+ (R02472, EC 1.1.1.169). Catalysed by 2-dehydropantoate 2-reductase: ON006_13230.
4. New starting compound: L-Aspartate <=> beta-Alanine. L-Aspartate <=> beta-Alanine + CO2 (R00489, EC 4.1.1.11). Catalysed by aspartate 1-decarboxylase: ON006_29410.
5. (R)-Pantoate + beta-Alanine <=> Pantothenate. ATP + (R)-Pantoate + beta-Alanine <=> AMP + Diphosphate + Pantothenate (R02473, EC 6.3.2.1). Catalysed by pantoate--beta-alanine ligase: panC (ON006_29420).

## Coenzyme A biosynthesis, pantothenate => CoA (module M00120, complete in this genome)
1. Pantothenate <=> D-4'-Phosphopantothenate. ATP + Pantothenate <=> ADP + D-4'-Phosphopantothenate (R03018, EC 2.7.1.33). Catalysed by type III pantothenate kinase: ON006_00145, ON006_26955.
2. D-4'-Phosphopantothenate <=> (R)-4'-Phosphopantothenoyl-L-cysteine. CTP + D-4'-Phosphopantothenate + L-Cysteine <=> CMP + Diphosphate + (R)-4'-Phosphopantothenoyl-L-cysteine (R04231, EC 6.3.2.5). Catalysed by phosphopantothenoylcysteine decarboxylase / phosphopantothenate---cysteine ligase: coaBC (ON006_00190).
3. (R)-4'-Phosphopantothenoyl-L-cysteine <=> Pantetheine 4'-phosphate. (R)-4'-Phosphopantothenoyl-L-cysteine <=> Pantetheine 4'-phosphate + CO2 (R03269, EC 4.1.1.36). Catalysed by phosphopantothenoylcysteine decarboxylase / phosphopantothenate---cysteine ligase: coaBC.
4. Pantetheine 4'-phosphate <=> Dephospho-CoA. ATP + Pantetheine 4'-phosphate <=> Diphosphate + Dephospho-CoA (R03035, EC 2.7.7.3). Catalysed by pantetheine-phosphate adenylyltransferase: coaD (ON006_06920).
5. Dephospho-CoA <=> CoA. ATP + Dephospho-CoA <=> ADP + CoA (R00130, EC 2.7.1.24). Catalysed by dephospho-CoA kinase: coaE (ON006_18945).

## Assimilatory sulfate reduction, sulfate => H2S (module M00176, complete in this genome)
1. Sulfate <=> Adenylyl sulfate. ATP + Sulfate <=> Diphosphate + Adenylyl sulfate (R00529, EC 2.7.7.4). Catalysed by sulfate adenylyltransferase subunit 1: ON006_17375; sulfate adenylyltransferase subunit 2: cysD (ON006_17370).
2. Adenylyl sulfate <=> 3'-Phosphoadenylyl sulfate. ATP + Adenylyl sulfate <=> ADP + 3'-Phosphoadenylyl sulfate (R00509, EC 2.7.1.25). Catalysed by adenylylsulfate kinase: cysC (ON006_15640).
3. 3'-Phosphoadenylyl sulfate <=> Sulfite. Thioredoxin + 3'-Phosphoadenylyl sulfate <=> Thioredoxin disulfide + Sulfite + Adenosine 3',5'-bisphosphate (R02021, EC 1.8.4.8). Catalysed by phosphoadenosine phosphosulfate reductase: ON006_17365.
4. Sulfite <=> Hydrogen sulfide. Hydrogen sulfide + 3 NADP+ + 3 H2O <=> Sulfite + 3 NADPH + 3 H+ (R00858, EC 1.8.1.2). Catalysed by sulfite reductase (NADPH) flavoprotein alpha-component: ON006_15715. Alternatively: Hydrogen sulfide + 6 Oxidized ferredoxin + 3 H2O <=> Sulfite + 6 Reduced ferredoxin + 6 H+ (R00859, EC 1.8.7.1). Catalysed by sulfite reductase (ferredoxin): ON006_17380.

## Galacturonate degradation, bacteria, galacturonate => pyruvate + glyceraldehyde-3P (module M00631, complete in this genome)
1. D-Galacturonate <=> D-Tagaturonate (R01983, EC 5.3.1.12). Catalysed by glucuronate isomerase: uxaC (ON006_26865).
2. D-Tagaturonate <=> D-Altronate. D-Altronate + NAD+ <=> D-Tagaturonate + NADH + H+ (R02555, EC 1.1.1.58). Catalysed by tagaturonate reductase: ON006_26890, ON006_31210.
3. D-Altronate <=> 2-Dehydro-3-deoxy-D-gluconate. D-Altronate <=> 2-Dehydro-3-deoxy-D-gluconate + H2O (R01540, EC 4.2.1.7). Catalysed by altronate hydrolase: ON006_02540.
4. 2-Dehydro-3-deoxy-D-gluconate <=> 2-Dehydro-3-deoxy-6-phospho-D-gluconate. ATP + 2-Dehydro-3-deoxy-D-gluconate <=> ADP + 2-Dehydro-3-deoxy-6-phospho-D-gluconate (R01541, EC 2.7.1.45). Catalysed by 2-dehydro-3-deoxygluconokinase: ON006_26870.
5. 2-Dehydro-3-deoxy-6-phospho-D-gluconate <=> Pyruvate + D-Glyceraldehyde 3-phosphate. 2-Dehydro-3-deoxy-6-phospho-D-gluconate <=> D-Glyceraldehyde 3-phosphate + Pyruvate (R05605, EC 4.1.2.14). Catalysed by 2-dehydro-3-deoxyphosphogluconate aldolase / (4S)-4-hydroxy-2-oxoglutarate aldolase: ON006_09625, ON006_26875.

## Adenine ribonucleotide biosynthesis, IMP => ADP,ATP (module M00049, complete in this genome)
1. IMP <=> N6-(1,2-Dicarboxyethyl)-AMP. GTP + IMP + L-Aspartate <=> GDP + Orthophosphate + N6-(1,2-Dicarboxyethyl)-AMP (R01135, EC 6.3.4.4). Catalysed by adenylosuccinate synthase: ON006_29535.
2. N6-(1,2-Dicarboxyethyl)-AMP <=> AMP. N6-(1,2-Dicarboxyethyl)-AMP <=> Fumarate + AMP (R01083, EC 4.3.2.2). Catalysed by adenylosuccinate lyase: purB.
3. AMP <=> ADP. ATP + AMP <=> 2 ADP (R00127, EC 2.7.4.3). Catalysed by adenylate kinase: ON006_26710.
4. ADP <=> ATP. ATP + NDP <=> ADP + Nucleoside triphosphate (R00331, EC 2.7.4.6). Catalysed by nucleoside-diphosphate kinase: ON006_28565.

## CMP-KDO biosynthesis, ribulose-5P => CMP-KDO (module M00063, complete in this genome)
1. D-Ribulose 5-phosphate <=> D-Arabinose 5-phosphate. D-Arabinose 5-phosphate <=> D-Ribulose 5-phosphate (R01530, EC 5.3.1.13). Catalysed by arabinose-5-phosphate isomerase: ON006_23685.
2. D-Arabinose 5-phosphate <=> 3-Deoxy-D-manno-octulosonate 8-phosphate. 3-Deoxy-D-manno-octulosonate 8-phosphate + Orthophosphate <=> Phosphoenolpyruvate + D-Arabinose 5-phosphate + H2O (R03254, EC 2.5.1.55). Catalysed by 2-dehydro-3-deoxyphosphooctonate aldolase (KDO 8-P synthase): kdsA (ON006_25720).
3. 3-Deoxy-D-manno-octulosonate 8-phosphate <=> 3-Deoxy-D-manno-octulosonate. 3-Deoxy-D-manno-octulosonate 8-phosphate + H2O <=> 3-Deoxy-D-manno-octulosonate + Orthophosphate (R03350, EC 3.1.3.45). Catalysed by 3-deoxy-D-manno-octulosonate 8-phosphate phosphatase (KDO 8-P phosphatase): ON006_23425.
4. 3-Deoxy-D-manno-octulosonate <=> CMP-3-deoxy-D-manno-octulosonate. CTP + 3-Deoxy-D-manno-octulosonate <=> Diphosphate + CMP-3-deoxy-D-manno-octulosonate (R03351, EC 2.7.7.38). Catalysed by 3-deoxy-manno-octulosonate cytidylyltransferase (CMP-KDO synthetase): kdsB (ON006_18345).

## Isoleucine biosynthesis, pyruvate => 2-oxobutanoate (module M00535, complete in this genome)
1. Pyruvate <=> (R)-2-Methylmalate. Acetyl-CoA + Pyruvate + H2O <=> (R)-2-Methylmalate + CoA (R07399, EC 2.3.3.21). Catalysed by (R)-citramalate synthase: ON006_24355.
2. (R)-2-Methylmalate <=> 2-Methylmaleate. (R)-2-Methylmalate <=> 2-Methylmaleate + H2O (R03896, EC 4.2.1.35). Catalysed by 3-isopropylmalate/(R)-2-methylmalate dehydratase large subunit: leuC (ON006_24370); 3-isopropylmalate/(R)-2-methylmalate dehydratase small subunit: leuD (ON006_24360).
3. 2-Methylmaleate <=> D-erythro-3-Methylmalate. 2-Methylmaleate + H2O <=> D-erythro-3-Methylmalate (R03898, EC 4.2.1.35). Catalysed by 3-isopropylmalate/(R)-2-methylmalate dehydratase large subunit: leuC; 3-isopropylmalate/(R)-2-methylmalate dehydratase small subunit: leuD.
4. D-erythro-3-Methylmalate <=> 2-Oxobutanoate. 2-Oxobutanoate + CO2 + NADH + H+ <=> D-erythro-3-Methylmalate + NAD+ (R00994, EC 1.1.1.85). Catalysed by 3-isopropylmalate dehydrogenase: leuB (ON006_24350).

## Glycine cleavage system (module M00621, complete in this genome)
1. Glycine + Lipoylprotein <=> [Protein]-S8-aminomethyldihydrolipoyllysine + CO2 (R03425, EC 1.4.4.2). Catalysed by glycine cleavage system P protein (glycine dehydrogenase): gcvP (ON006_26640).
2. [Protein]-S8-aminomethyldihydrolipoyllysine + Tetrahydrofolate <=> Dihydrolipoylprotein + 5,10-Methylenetetrahydrofolate + Ammonia (R04125, EC 2.1.2.10). Catalysed by glycine cleavage system T protein (aminomethyltransferase): gcvT (ON006_29385).
3. Dihydrolipoylprotein <=> Lipoylprotein. Dihydrolipoylprotein + NAD+ <=> Lipoylprotein + NADH + H+ (R03815, EC 1.8.1.4). Catalysed by dihydrolipoyl dehydrogenase: lpdA.
4. From the substrate of step 2: Glycine + Tetrahydrofolate <=> Ammonia + 5,10-Methylenetetrahydrofolate. Glycine + Tetrahydrofolate + NAD+ <=> 5,10-Methylenetetrahydrofolate + Ammonia + CO2 + NADH + H+ (R01221, EC 1.4.1.27). Catalysed by glycine cleavage system P protein (glycine dehydrogenase): gcvP; dihydrolipoyl dehydrogenase: lpdA; glycine cleavage system T protein (aminomethyltransferase): gcvT; glycine cleavage system H protein: gcvH (ON006_28985).

## Leucine biosynthesis, 2-oxoisovalerate => 2-oxoisocaproate (module M00432, complete in this genome)
1. 3-Methyl-2-oxobutanoic acid + Acetyl-CoA <=> alpha-Isopropylmalate. alpha-Isopropylmalate + CoA <=> Acetyl-CoA + 3-Methyl-2-oxobutanoic acid + H2O (R01213, EC 2.3.3.13). Catalysed by 2-isopropylmalate synthase: ON006_24345.
2. alpha-Isopropylmalate => (2R,3S)-3-Isopropylmalate. alpha-Isopropylmalate <=> 2-Isopropylmaleate + H2O (R03968, EC 4.2.1.33). Catalysed by 3-isopropylmalate/(R)-2-methylmalate dehydratase large subunit: leuC; 3-isopropylmalate/(R)-2-methylmalate dehydratase small subunit: leuD. Then: (2R,3S)-3-Isopropylmalate <=> 2-Isopropylmaleate + H2O (R04001, EC 4.2.1.33). Catalysed by 3-isopropylmalate/(R)-2-methylmalate dehydratase large subunit: leuC; 3-isopropylmalate/(R)-2-methylmalate dehydratase small subunit: leuD.
3. (2R,3S)-3-Isopropylmalate <=> 4-Methyl-2-oxopentanoate. (2R,3S)-3-Isopropylmalate + NAD+ <=> (2S)-2-Isopropyl-3-oxosuccinate + NADH + H+ (R04426, EC 1.1.1.85). Catalysed by 3-isopropylmalate dehydrogenase: leuB. Then: 4-Methyl-2-oxopentanoate + CO2 <=> (2S)-2-Isopropyl-3-oxosuccinate (R01652). Non-enzymatic.

## Fatty acid biosynthesis, initiation (module M00082, complete in this genome)
1. Acetyl-CoA <=> Malonyl-CoA. ATP + Acetyl-CoA + HCO3- <=> ADP + Orthophosphate + Malonyl-CoA (R00742, EC 6.4.1.2). Catalysed by acetyl-CoA carboxylase, biotin carboxylase subunit: accC (ON006_26995); acetyl-CoA carboxylase carboxyl transferase subunit alpha: ON006_01885; acetyl-CoA carboxylase carboxyl transferase subunit beta: accD (ON006_23325); acetyl-CoA carboxylase biotin carboxyl carrier protein: accB (ON006_27000).
2. Malonyl-CoA <=> Malonyl-[acyl-carrier protein]. Malonyl-CoA + Acyl-carrier protein <=> CoA + Malonyl-[acyl-carrier protein] (R01626, EC 2.3.1.39). Catalysed by [acyl-carrier-protein] S-malonyltransferase: fabD (ON006_26010).
3. From the substrate of step 1: Acetyl-CoA <=> Acetyl-[acyl-carrier protein]. Reaction R01624. No gene is listed for this step.
4. Acetyl-[acyl-carrier protein] + Malonyl-[acyl-carrier protein] <=> Acetoacetyl-[acp]. Reaction R04355 (ON006_02860, ON006_14190, ON006_14205, ON006_14230, fabF), as in step 1 of module M00083.
  Alternative to steps 3-4: Acetyl-CoA + Malonyl-[acyl-carrier protein] <=> Acetoacetyl-[acp]. Acetyl-CoA + Malonyl-[acyl-carrier protein] <=> Acetoacetyl-[acp] + CoA + CO2 (R10707, EC 2.3.1.180). Catalysed by 3-oxoacyl-[acyl-carrier-protein] synthase III: ON006_02830, ON006_18260, ON006_25915, ON006_27010.

## dTDP-L-Rha biosynthesis, Glc-1P => dTDP-L-Rha (module M00793, complete in this genome)
1. D-Glucose 1-phosphate <=> dTDP-glucose. dTTP + D-Glucose 1-phosphate <=> Diphosphate + dTDP-glucose (R02328, EC 2.7.7.24). Catalysed by glucose-1-phosphate thymidylyltransferase: rfbA (ON006_04465), rfbA (ON006_30960).
2. dTDP-glucose <=> dTDP-4-oxo-6-deoxy-D-glucose. dTDP-glucose <=> dTDP-4-oxo-6-deoxy-D-glucose + H2O (R06513, EC 4.2.1.46). Catalysed by dTDP-glucose 4,6-dehydratase: rfbB (ON006_04470), ON006_20125, rfbB (ON006_30965).
3. dTDP-4-oxo-6-deoxy-D-glucose <=> dTDP-4-dehydro-beta-L-rhamnose (R06514, EC 5.1.3.13). Catalysed by dTDP-4-dehydrorhamnose 3,5-epimerase: rfbC (ON006_04475), rfbC (ON006_19940), ON006_25815.
4. dTDP-4-dehydro-beta-L-rhamnose <=> dTDP-L-rhamnose. dTDP-L-rhamnose + NADP+ <=> dTDP-4-dehydro-beta-L-rhamnose + NADPH + H+ (R02777, EC 1.1.1.133). Catalysed by dTDP-4-dehydrorhamnose reductase: rfbD (ON006_04400), ON006_21820.

## Lipoic acid biosynthesis, plants and bacteria, octanoyl-ACP => dihydrolipoyl-E2/H (module M00881, complete in this genome)
1. Octanoyl-[acp] <=> [Lipoyl-carrier protein E2]-N6-octanoyl-L-lysine. Octanoyl-[acp] + Lipoyl-carrier protein E2 <=> [Lipoyl-carrier protein E2]-N6-octanoyl-L-lysine + Acyl-carrier protein (R12427, EC 2.3.1.181). Catalysed by lipoyl(octanoyl) transferase: lipB (ON006_24560).
2. [Lipoyl-carrier protein E2]-N6-octanoyl-L-lysine <=> Enzyme N6-(dihydrolipoyl)lysine. [Lipoyl-carrier protein E2]-N6-octanoyl-L-lysine + [Fe-S] cluster scaffold protein carrying a [4Fe-4S]2+ cluster + 2 S-Adenosyl-L-methionine + 2 Reduced [2Fe-2S] ferredoxin + 8 H+ <=> Enzyme N6-(dihydrolipoyl)lysine + [Fe-S] cluster scaffold protein + 2 Hydrogen sulfide + 4 Fe2+ + 2 L-Methionine + 2 5'-Deoxyadenosine + 2 Oxidized [2Fe-2S] ferredoxin (R12423, EC 2.8.1.8). Catalysed by lipoyl synthase: lipA (ON006_21650).
3. From the substrate of step 1: Octanoyl-[acp] <=> [Glycine cleavage system H]-N6-octanoyl-L-lysine. Octanoyl-[acp] + Glycine cleavage system H <=> [Glycine cleavage system H]-N6-octanoyl-L-lysine + Acyl-carrier protein (R12428, EC 2.3.1.181). Catalysed by lipoyl(octanoyl) transferase: lipB.
4. [Glycine cleavage system H]-N6-octanoyl-L-lysine <=> Dihydrolipoylprotein. [Glycine cleavage system H]-N6-octanoyl-L-lysine + [Fe-S] cluster scaffold protein carrying a [4Fe-4S]2+ cluster + 2 S-Adenosyl-L-methionine + 2 Reduced [2Fe-2S] ferredoxin + 8 H+ <=> Dihydrolipoylprotein + [Fe-S] cluster scaffold protein + 2 Hydrogen sulfide + 4 Fe2+ + 2 L-Methionine + 2 5'-Deoxyadenosine + 2 Oxidized [2Fe-2S] ferredoxin (R12424, EC 2.8.1.8). Catalysed by lipoyl synthase: lipA.

## Proline metabolism (module M00972, complete in this genome)
1. L-Ornithine <=> L-Glutamate 5-semialdehyde. L-Ornithine + 2-Oxoglutarate <=> L-Glutamate 5-semialdehyde + L-Glutamate (R00667, EC 2.6.1.13). Catalysed by ornithine--oxo-acid transaminase: rocD (ON006_22875).
2. L-Glutamate 5-semialdehyde <=> (S)-1-Pyrroline-5-carboxylate. L-Glutamate 5-semialdehyde <=> (S)-1-Pyrroline-5-carboxylate + H2O (R03314). Non-enzymatic.
3. (S)-1-Pyrroline-5-carboxylate <=> L-Proline. L-Proline + NAD+ <=> (S)-1-Pyrroline-5-carboxylate + NADH + H+ (R01248, EC 1.5.1.2). Catalysed by pyrroline-5-carboxylate reductase: proC (ON006_23480). Alternatively: L-Proline + NADP+ <=> (S)-1-Pyrroline-5-carboxylate + NADPH + H+ (R01251, EC 1.5.1.2). Catalysed by pyrroline-5-carboxylate reductase: proC.
4. L-Proline <=> (S)-1-Pyrroline-5-carboxylate. L-Proline + Quinone <=> (S)-1-Pyrroline-5-carboxylate + Hydroquinone (R01253, EC 1.5.5.2). Catalysed by proline dehydrogenase: ON006_12245, ON006_28625.

## C10-C20 isoprenoid biosynthesis, bacteria (module M00364, complete in this genome)
1. Dimethylallyl diphosphate + Isopentenyl diphosphate <=> Geranyl diphosphate. Dimethylallyl diphosphate + Isopentenyl diphosphate <=> Diphosphate + Geranyl diphosphate (R01658, EC 2.5.1.1). Catalysed by geranylgeranyl diphosphate synthase, type II: ON006_23955.
2. Geranyl diphosphate + Isopentenyl diphosphate <=> trans,trans-Farnesyl diphosphate. Geranyl diphosphate + Isopentenyl diphosphate <=> Diphosphate + trans,trans-Farnesyl diphosphate (R02003, EC 2.5.1.10). Catalysed by geranylgeranyl diphosphate synthase, type II: ON006_23955.
3. trans,trans-Farnesyl diphosphate + Isopentenyl diphosphate <=> Geranylgeranyl diphosphate. trans,trans-Farnesyl diphosphate + Isopentenyl diphosphate <=> Diphosphate + Geranylgeranyl diphosphate (R02061, EC 2.5.1.29). Catalysed by geranylgeranyl diphosphate synthase, type II: ON006_23955.

## Proline biosynthesis, glutamate => proline (module M00015, complete in this genome)
1. L-Glutamate <=> L-Glutamyl 5-phosphate. ATP + L-Glutamate <=> ADP + L-Glutamyl 5-phosphate (R00239, EC 2.7.2.11). Catalysed by glutamate 5-kinase: proB (ON006_28800).
2. L-Glutamyl 5-phosphate <=> L-Glutamate 5-semialdehyde. L-Glutamate 5-semialdehyde + Orthophosphate + NADP+ <=> L-Glutamyl 5-phosphate + NADPH + H+ (R03313, EC 1.2.1.41). Catalysed by glutamate-5-semialdehyde dehydrogenase: ON006_28805.
3. L-Glutamate 5-semialdehyde <=> (S)-1-Pyrroline-5-carboxylate. L-Glutamate 5-semialdehyde <=> (S)-1-Pyrroline-5-carboxylate + H2O (R03314). Non-enzymatic.
4. (S)-1-Pyrroline-5-carboxylate <=> L-Proline. Reaction R01251 (proC), as in step 3 of module M00972.

## UDP-Glc biosynthesis, Glc => UDP-Glc (module M00549, complete in this genome)
1. alpha-D-Glucose <=> alpha-D-Glucose 6-phosphate. Reaction R01786 (ON006_25975, ON006_28290), as in step 1 of module M00001.
2. alpha-D-Glucose 6-phosphate <=> D-Glucose 1-phosphate. D-Glucose 1-phosphate <=> alpha-D-Glucose 6-phosphate (R00959, EC 5.4.2.2). Catalysed by phosphoglucomutase: ON006_18900.
3. D-Glucose 1-phosphate <=> UDP-glucose. UTP + D-Glucose 1-phosphate <=> Diphosphate + UDP-glucose (R00289, EC 2.7.7.9). Catalysed by UTP--glucose-1-phosphate uridylyltransferase: galU (ON006_30025).

## Phosphatidylethanolamine (PE) biosynthesis, PA => PS => PE (module M00093, complete in this genome)
1. Phosphatidate <=> CDP-diacylglycerol. CTP + Phosphatidate <=> Diphosphate + CDP-diacylglycerol (R01799, EC 2.7.7.41). Catalysed by phosphatidate cytidylyltransferase: ON006_20090.
2. CDP-diacylglycerol <=> Phosphatidylserine. CDP-diacylglycerol + L-Serine <=> CMP + Phosphatidylserine (R01800, EC 2.7.8.8). Catalysed by CDP-diacylglycerol---serine O-phosphatidyltransferase: pssA (ON006_18255).
3. Phosphatidylserine <=> Phosphatidylethanolamine. Phosphatidylserine <=> Phosphatidylethanolamine + CO2 (R02055, EC 4.1.1.65). Catalysed by phosphatidylserine decarboxylase: ON006_23965.

## GDP-Man biosynthesis, Fru-6P => GDP-Man (module M01000, complete in this genome)
1. D-Fructose 6-phosphate <=> D-Mannose 6-phosphate. D-Mannose 6-phosphate <=> D-Fructose 6-phosphate (R00772, EC 5.3.1.8). Catalysed by mannose-6-phosphate isomerase: ON006_22245.
